v4.1.2 (Halion1/dFBA-Y.lipo): Starch and sucrose metabolism
Organism: Yarrowia lipolytica
19 reactions and 26 genes.

reaction | equation | compartment | EC | gene rule | PMID
alpha,alpha-trehalase | H2O + trehalose => 2 D-glucose | vacuole | 3.2.1.28 | YALI0E07744g | -
exo-1,3-beta-glucan glucohydrase | (1-3)-beta-D-glucan + H2O => D-glucose | extracellular | 3.2.1.58, 3.2.1.6 | YALI0B03564g or YALI0B17996g or YALI0F05390g | 8458852
glucan 1,4-alpha-glucosidase, vacuole | glycogen + H2O => D-glucose | vacuole | 3.2.1.3 | YALI0E05203g | 11486014
hexokinase (D-fructose:ATP) | ATP + D-fructose => ADP + D-fructose 6-phosphate + H+ | cytoplasm | 2.7.1.1 | YALI0B22308g | -
glucose-6-phosphate isomerase | D-glucose 6-phosphate <=> D-fructose 6-phosphate | cytoplasm | 5.3.1.9 | YALI0F07711g | 8435847
hexokinase (D-mannose:ATP) | ATP + D-mannose => ADP + D-mannose 6-phosphate + H+ | cytoplasm | 2.7.1.1 | YALI0B22308g | -
phosphopentomutase | alpha-D-ribose 1-phosphate <=> ribose-5-phosphate | cytoplasm | 5.4.2.2, 5.4.2.7 | YALI0E02090g or YALI0E02244g | -
sucrose hydrolyzing enxyme | H2O + sucrose => D-fructose + D-glucose | extracellular | 3.2.1.26 | YALI0E26719g | -
cellobiose glucohydrolase | H2O + cellobiose => 2 D-glucose | cytoplasm | 3.2.1.21 | YALI0F01672g or YALI0D18381g or YALI0B14289g | -
hexokinase (D-glucose:ATP) | ATP + D-glucose => ADP + D-glucose 6-phosphate + H+ | cytoplasm | 2.7.1.1, 2.7.1.2 | YALI0B22308g or YALI0E15488g | 6394965
alpha,alpha-trehalose-phosphate synthase (UDP-forming) | D-glucose 6-phosphate + UDP-D-glucose => alpha,alpha-trehalose 6-phosphate + H+ + UDP | cytoplasm | 2.4.1.15, 3.1.3.12 | YALI0E14685g and YALI0D14476g and YALI0E31086g | 21623372
trehalose-phosphatase | alpha,alpha-trehalose 6-phosphate + H2O => phosphate + trehalose | cytoplasm | 2.4.1.15, 3.1.3.12 | YALI0E14685g and YALI0D14476g and YALI0E31086g | 21623372
alpha,alpha-trehalase | H2O + trehalose => 2 D-glucose | cytoplasm | 3.2.1.28 | YALI0D15598g | 8764988
phosphoglucomutase | D-glucose 6-phosphate <=> D-glucose 1-phosphate | cytoplasm | 5.4.2.2 | YALI0E02090g | 18042468, 8119301
UTP-glucose-1-phosphate uridylyltransferase | D-glucose 1-phosphate + H+ + UTP <=> diphosphate + UDP-D-glucose | cytoplasm | 2.7.7.9 | YALI0A02310g | 7588797
1,3-beta-glucan synthase | UDP-D-glucose [cytoplasm] => (1-3)-beta-D-glucan [cell envelope] + H+ [cytoplasm] + UDP [cytoplasm] | several | 2.4.1.34 | YALI0C01411g or YALI0E21021g | 7649185
glycogen (starch) synthase | H2O + UDP-D-glucose => glycogen + H+ + UDP | cytoplasm | 2.4.1.11, 2.4.1.186 | (YALI0C21065g and YALI0F18502g) or (YALI0F08723g and YALI0F18502g) | 8900126
glucan 1,4-alpha-glucosidase | glycogen + H2O => D-glucose | cytoplasm | 2.4.1.25, 3.2.1.33 | YALI0A19074g | 11094287
glycogen phosphorylase | glycogen + phosphate => D-glucose 1-phosphate | cytoplasm | 2.4.1.1 | YALI0F04169g | -